Glutathione metabolism in Enterococcus faecium UAA951
Subsystem of AGORA2 Enterococcus faecium UAA951, a genome-scale metabolic model of Enterococcus faecium UAA951, version 2.01. It holds 4 reactions and 5 genes.

1. Alanyl Aminopeptidase (Cys-Gly), EC 3.4.11.1, 3.4.11.2, 3.4.11.23, 3.4.13.-, 3.4.13.18
   L-cysteinylglycine + Water -> L-cysteine + Glycine  (cytosol)
   Genes: U9I_RS12565 or U9I_RS13090 or U9I_RS15835
   Rhea 28786; KEGG R00899; MetaNetX MNXR95828

2. Gamma-Glutamylcysteine Synthetase, EC 6.3.2.2
   ATP + L-cysteine + L-glutamate -> ADP + gamma-L-Glutamyl-L-cysteine + proton + hydrogenphosphate  (cytosol)
   Genes: U9I_RS04525
   Rhea 13288; KEGG R00894; MetaNetX MNXR100074

3. Glutathione Synthetase, EC 6.3.2.3
   ATP + gamma-L-Glutamyl-L-cysteine + Glycine -> ADP + Reduced glutathione + proton + hydrogenphosphate  (cytosol)
   Genes: U9I_RS04525
   Rhea 13560; KEGG R00497; MetaNetX MNXR100450

4. glutathione disulfide reductase, EC 1.8.1.7
   2 Reduced glutathione + Nicotinamide adenine dinucleotide phosphate <-> Oxidized glutathione + proton + Nicotinamide adenine dinucleotide phosphate - reduced  (cytosol)
   Genes: U9I_RS05190
   MetaNetX MNXR2826